Folate biosynthesis in Listeria monocytogenes serotype 4b str. 02-1103
Subsystem of 1196171.3 (emmamglass/PATHGENN), a genome-scale metabolic model of Listeria monocytogenes serotype 4b str. 02-1103. It holds 14 reactions and 13 genes.
The model file names no subsystems; reactions are grouped by the subsystem or pathway that their identifiers have in BiGG, VMH, KEGG or MetaCyc, so a group may be only a fragment of its pathway.
Gene identifiers with a prefix, such as fmo:C4N19_01830, appear to be sequence matches in KEGG and can belong to other species.

1. Gtp 8,9-Hydrolase (rxn00302_c), EC 3.5.4.16
   H2O + GTP → Formamidopyrimidine nucleoside triphosphate + H+  (cytosol)
   Genes: fmo:C4N19_01830 or lmf:LMOf2365_1962

2. Formamidopyrimidine Nucleoside Triphosphate Amidohydrolase (rxn03419_c), EC 3.5.4.16
   H2O + Formamidopyrimidine nucleoside triphosphate ⇌ 2,5-Diaminopyrimidine nucleoside triphosphate + Formate + H+  (cytosol)
   Genes: fmo:C4N19_01830 or lmf:LMOf2365_1962

3. 2,5-Diaminopyrimidine Nucleoside Triphosphate Mutase (rxn03421_c), EC 3.5.4.16
   2,5-Diaminopyrimidine nucleoside triphosphate ⇌ 2,5-Diamino-6-(5'-triphosphoryl-3',4'-trihydroxy-2'-oxopentyl)- amino-4-oxopyrimidine  (cytosol)
   Genes: fmo:C4N19_01830 or lmf:LMOf2365_1962

4. 2-Amino-4-Hydroxy-6-(Erythro-1,2,3-Trihydroxypropyl) Dihydropteridine Triphosphate Hydrolase (rxn03174_c), EC 3.5.4.16
   2,5-Diamino-6-(5'-triphosphoryl-3',4'-trihydroxy-2'-oxopentyl)- amino-4-oxopyrimidine → H2O + 7,8-Dihydroneopterin 3'-triphosphate  (cytosol)
   Genes: fmo:C4N19_01830 or lmf:LMOf2365_1962

5. Dihydroneopterin triphosphate pyrophosphatase (rxn03173_c), EC 3.6.1.-, 3.6.1.67
   7,8-Dihydroneopterin 3'-triphosphate + H2O → Dihydroneopterin phosphate + PPi + H+  (cytosol)
   Genes: nit:NAL212_2038 or lmf:LMOf2365_2679

6. 2-Amino-4-Hydroxy-6-(Erythro-1,2,3-Trihydroxypropyl) Dihydropteridine Triphosphate Phosphohydrolase (Alkaline Optimum) (rxn03167_c), EC 3.1.3.1
   3 H2O + 7,8-Dihydroneopterin 3'-triphosphate → 3 Phosphate + 2 H+ + Dihydroneopterin  (cytosol)
   Genes: llm:llmg_1854

7. Dihydroneopterin Aldolase (rxn30368_c), EC 4.1.2.25
   Dihydroneopterin ⇌ Glycolaldehyde + 6-hydroxymethyl dihydropterin  (cytosol)
   Genes: lmf:LMOf2365_0237

8. 2-Amino-4-hydroxy-6-hydroxymethyl-7,8-dihydropteridine:4- (rxn30369_c), EC 2.5.1.15
   ABEE + 6-hydroxymethyl dihydropterin ⇌ H2O + Dihydropteroate  (cytosol)
   Genes: lmf:LMOf2365_0236 or lmog:BN389_02380

9. 7,8-dihydrofolate synthetase (rxn19488_c), EC 6.3.2.12, 6.3.2.17
   Dihydropteroate + ATP + L-Glutamate → ADP + Phosphate + H+ + Dihydrofolate  (cytosol)
   Genes: lmf:LMOf2365_1572

10. 2-amino-4-hydroxy-6-hydroxymethyldihydropteridine diphosphokinase (rxn30396_c), EC 2.7.6.3
   ATP + 6-hydroxymethyl dihydropterin ⇌ AMP + 2 H+ + 2-Amino-4-hydroxy-6-hydroxymethyl-7-8-dihydropteridinediphosphate  (cytosol)
   Genes: lmf:LMOf2365_0238

11. (2-amino-4-hydroxy-7,8-dihydropteridin-6-yl)methyl-diphosphate:4-aminobenzoate 2-amino-4-hydroxydihydropteridine-6-methenyltransferase (rxn30380_c), EC 2.5.1.15
   ABEE + 2-Amino-4-hydroxy-6-hydroxymethyl-7-8-dihydropteridinediphosphate → PPi + Dihydropteroate  (cytosol)
   Genes: lmf:LMOf2365_0236 or lmog:BN389_02380

12. Aminodeoxychorismate Synthase (rxn20499_c), EC 2.6.1.85
   L-Glutamine + Chorismate ⇌ ADC + L-Glutamate  (cytosol)
   Genes: lmf:LMOf2365_2737 or hco:LOKO_02855

13. Aminodeoxychorismate Lyase (rxn19071_c), EC 4.1.3.38
   ADC → Pyruvate + H+ + ABEE  (cytosol)
   Genes: lmf:LMOf2365_2737

14. Molybdenum Cofactor Biosynthesis Protein 1 (rxn24829_c), EC 4.1.99.18
   H2O + GTP → 8-amino-2,12,12-trihydroxy-4,4a,5a,6,9,10,11,11a,12,12a-decahydro-[1,3,2]dioxaphosphinino[4',5':5,6]pyrano[3,2-g]pteridine 2-oxide + PPi + H+  (cytosol)
   Genes: lmf:LMOf2365_1068